Cysteine and methionine metabolism in an organism or community that the file does not name
Subsystem of Model Exported from COBRA Toolbox (jensenlab/BacterAI), a genome-scale metabolic model of an organism or community that the file does not name. It holds 13 reactions and 13 genes.
The model file names no subsystems; reactions are grouped by the subsystem or pathway that their identifiers have in BiGG, VMH, KEGG or MetaCyc, so a group may be only a fragment of its pathway.

reaction | equation | compartment | EC | gene rule | PMID
R00586: serine O-acetyltransferase | Acetyl-CoA + L-Serine => CoA + O-Acetyl-L-serine | cytosol | 2.3.1.30 | SMU_157 | -
R00897: O3-Acetyl-L-serine acetate-lyase (adding hydrogen sulfide) | H2S + O-Acetyl-L-serine <=> Acetate + L-Cysteine | cytosol | 2.5.1.47 | SMU_496 | -
R01287: O-Acetyl-L-homoserine acetate-lyase (adding methanethiol) | H2S + O-Acetyl-L-homoserine <=> Acetate + Homocysteine | cytosol | 2.5.1.49 | SMU_1173 | -
R03217: O-Acetyl-L-homoserine succinate-lyase (adding cysteine) | L-Cysteine + O-Acetyl-L-homoserine <=> Acetate + H+ + Cystathionine | cytosol | 2.5.1.48 | SMU_1675 | -
R01286: Beta-cystathionase | H2O + Cystathionine => Ammonium + Pyruvate + Homocysteine | cytosol | 4.4.1.13 | SMU_1674 | -
R00650: S-Adenosyl-L-methionine:L-homocysteine S-methyltransferase | S-Adenosyl-L-methionine + Homocysteine => S-Adenosyl-homocysteine + L-Methionine + H+ | cytosol | 2.1.1.10 | SMU_874 or SMU_952 | -
R00194: S-Adenosyl-L-homocysteine homocysteinylribohydrolase | H2O + S-Adenosyl-homocysteine => Adenine + S-Ribosylhomocysteine | cytosol | 3.2.2.9 | SMU_1632 | -
R01291: S-(5-deoxy-D-ribos-5-yl)-L-homocysteine homocysteine-lyase[(4S)-4,5-dihydroxypentan-2,3-dione-forming] | S-Ribosylhomocysteine => Homocysteine + (S)-4,5-Dihydroxypentane-2,3-dione | cytosol | 4.4.1.21 | SMU_474 | -
R04405: 5-Methyltetrahydropteroyltri-L-glutamate:L-homocysteine | Homocysteine + 5-Methyltetrahydropteroyltri-L-glutamate => L-Methionine + Tetrahydropteroyltri-L-glutamate | cytosol | 2.1.1.14 | SMU_873 | -
R00177: ATP:L-methione S-adenosyltransferase | H2O + ATP + L-Methionine => Phosphate + PPi + S-Adenosyl-L-methionine + H+ | cytosol | 2.5.1.6 | SMU_1573 | -
R04858: S-Adenosyl-L-methionine:DNA (cytosine-5-)-methyltransferase | S-Adenosyl-L-methionine + DNA cytosine => S-Adenosyl-homocysteine + H+ + DNA 5-methylcytosine | cytosol | 2.1.1.37 | SMU_Gap11 | -
R00782: L-Cysteine L-homocysteine-lyase (deaminating) | H2O + L-Cysteine => Ammonium + Pyruvate + H+ + H2S | cytosol | 4.4.1.13 | SMU_1674 | -
R01776: Acetyl-CoA:L-homoserine O-acetyltransferase | Acetyl-CoA + L-Homoserine <=> CoA + O-Acetyl-L-homoserine | cytosol | 2.3.1.31 | SMU_1466 | -

Genes: SMU_157, SMU_874, SMU_952, SMU_496, SMU_1466, SMU_873, SMU_1173, SMU_1675, SMU_1674, SMU_1573, SMU_474, SMU_1632, SMU_Gap11